Biosynthesis of nucleotide sugars - Malus domestica (apple)
KEGG pathway mdm01250
Organism: Malus domestica (apple) (Eukaryotes > Plants > Eudicots > Rose family)
Projected from a reference pathway through KEGG orthologs, so not all of it need apply to this organism.
Class: Pathway map

UDP-GlcNAc biosynthesis, eukaryotes, Fru-6P => UDP-GlcNAc (module M00892, complete in this genome):
(1) D-Fructose 6-phosphate => D-Glucosamine 6-phosphate. L-Glutamine + D-Fructose 6-phosphate <=> L-Glutamate + D-Glucosamine 6-phosphate (R00768, EC 2.6.1.16). Catalysed by glutamine---fructose-6-phosphate transaminase (isomerizing): 103419534, 103430524.
(2) D-Glucosamine 6-phosphate => N-Acetyl-D-glucosamine 6-phosphate. Acetyl-CoA + D-Glucosamine 6-phosphate <=> CoA + N-Acetyl-D-glucosamine 6-phosphate (R02058, EC 2.3.1.4). Catalysed by glucosamine-phosphate N-acetyltransferase: 103428182, 103433255.
(3) N-Acetyl-D-glucosamine 6-phosphate <=> N-Acetyl-alpha-D-glucosamine 1-phosphate (R08193, EC 5.4.2.3). Catalysed by phosphoacetylglucosamine mutase: 103420171.
(4) N-Acetyl-alpha-D-glucosamine 1-phosphate => UDP-N-acetyl-alpha-D-glucosamine. UTP + N-Acetyl-alpha-D-glucosamine 1-phosphate <=> Diphosphate + UDP-N-acetyl-alpha-D-glucosamine (R00416, EC 2.7.7.23). Catalysed by UDP-N-acetylglucosamine/UDP-N-acetylgalactosamine diphosphorylase: 103409011, 103422295.

UDP-Glc biosynthesis, Glc => UDP-Glc (module M00549, complete in this genome):
(1) alpha-D-Glucose => alpha-D-Glucose 6-phosphate. ATP + alpha-D-Glucose <=> ADP + alpha-D-Glucose 6-phosphate (R01786, EC 2.7.1.1). Catalysed by hexokinase: 103400721, 103405384, 103426939, 103429205, 103443741, 103448288, 103449780, 103449888, 103450387.
(2) alpha-D-Glucose 6-phosphate => D-Glucose 1-phosphate. D-Glucose 1-phosphate <=> alpha-D-Glucose 6-phosphate (R00959, EC 5.4.2.2). Catalysed by phosphoglucomutase: 103430692, 103439690, 103439907, 114820575.
(3) D-Glucose 1-phosphate => UDP-glucose. UTP + D-Glucose 1-phosphate <=> Diphosphate + UDP-glucose (R00289, EC 2.7.7.64, 2.7.7.9). Catalysed by UTP--glucose-1-phosphate uridylyltransferase: 103407923, 103432313, 103444244; UDP-sugar pyrophosphorylase: 103456258.

UDP-Xyl/L-Ara biosynthesis, UDP-Glc => UDP-Xyl => UDP-L-Ala (module M00997, complete in this genome):
(1) UDP-glucose => UDP-glucuronate. UDP-glucose + H2O + 2 NAD+ <=> UDP-glucuronate + 2 NADH + 2 H+ (R00286, EC 1.1.1.22). Catalysed by UDPglucose 6-dehydrogenase: 103402836, 103420358, 103424555, 103431642.
(2) UDP-glucuronate => UDP-D-xylose. UDP-glucuronate <=> UDP-D-xylose + CO2 (R01384, EC 4.1.1.35). Catalysed by UDP-glucuronate decarboxylase: 103403742, 103412987, 103417739, 103421277, 103432596, 103433365, 103434930, 103449269, 103450191, 103452895; UDP-apiose/xylose synthase: 103423813, 103448012.
(3) UDP-D-xylose <=> UDP-L-arabinose. UDP-L-arabinose <=> UDP-D-xylose (R01473, EC 5.1.3.5). Catalysed by UDP-arabinose 4-epimerase: 103405106, 103441448, 103446079, 114824978.

UDP-L-Rha biosynthesis, UDP-Glc => UDP-L-Rha (module M01021, complete in this genome):
(1) UDP-glucose => UDP-4-dehydro-6-deoxy-D-glucose. UDP-glucose <=> UDP-4-dehydro-6-deoxy-D-glucose + H2O (R00293, EC 4.2.1.76). Catalysed by UDP-glucose 4,6-dehydratase: 103405184, 103443206, 103443306, 103443307, 103456084, 114819667, 114824052.
(2) UDP-4-dehydro-6-deoxy-D-glucose <=> UDP-4-keto-rhamnose (R08704, EC 1.1.1.-, 5.1.3.-). Catalysed by 3,5-epimerase/4-reductase: 103437075, 103444758.
(3) UDP-4-keto-rhamnose => UDP-L-rhamnose. UDP-4-keto-rhamnose + NADPH + H+ <=> UDP-L-rhamnose + NADP+ (R08705, EC 1.1.1.-). Catalysed by 3,5-epimerase/4-reductase: 103437075, 103444758.

UDP-GlcA biosynthesis, myo-inositol => GlcA => UDP-GlcA (module M00994, complete in this genome):
(1) myo-Inositol => D-Glucuronate. myo-Inositol + Oxygen <=> D-Glucuronate + H2O (R01184, EC 1.13.99.1). Catalysed by inositol oxygenase: 103400740, 103403438, 103439059, 103439079, 103449904.
(2) D-Glucuronate => D-Glucuronate 1-phosphate. ATP + D-Glucuronate <=> ADP + D-Glucuronate 1-phosphate (R01476, EC 2.7.1.43). Catalysed by glucuronokinase: 103404258, 103442205.
(3) D-Glucuronate 1-phosphate => UDP-glucuronate. UTP + D-Glucuronate 1-phosphate <=> Diphosphate + UDP-glucuronate (R01381, EC 2.7.7.64). Catalysed by UDP-sugar pyrophosphorylase: 103456258.

GDP-Man biosynthesis, Man => GDP-Man (module M01015, complete in this genome):
(1) D-Mannose => D-Mannose 6-phosphate. ATP + D-Mannose <=> ADP + D-Mannose 6-phosphate (R01326, EC 2.7.1.1). Catalysed by hexokinase: 103400721, 103405384, 103426939, 103429205, 103443741, 103448288, 103449780, 103449888, 103450387.
(2) D-Mannose 6-phosphate <=> D-Mannose 1-phosphate (R01818, EC 5.4.2.8). Catalysed by phosphomannomutase: 103400412, 103439267.
(3) D-Mannose 1-phosphate => GDP-mannose. GTP + D-Mannose 1-phosphate <=> Diphosphate + GDP-mannose (R00885, EC 2.7.7.13). Catalysed by mannose-1-phosphate guanylyltransferase: 103422160, 103425825, 103435383, 103437762, 103455258, 114824455.

UDP-L-Ara biosynthesis, L-Ala => UDP-L-Ala (module M00998, complete in this genome):
(1) L-Arabinose => beta-L-Arabinose 1-phosphate. ATP + L-Arabinose <=> ADP + beta-L-Arabinose 1-phosphate (R01754, EC 2.7.1.46). Catalysed by L-arabinokinase: 103441214, 103456069.
(2) beta-L-Arabinose 1-phosphate => UDP-L-arabinose. UTP + beta-L-Arabinose 1-phosphate <=> Diphosphate + UDP-L-arabinose (R03077, EC 2.7.7.64). Catalysed by UDP-sugar pyrophosphorylase: 103456258.

GDP-L-Fuc biosynthesis, GDP-Man => GDP-L-Fuc (module M01016, complete in this genome):
(1) GDP-mannose => GDP-4-dehydro-6-deoxy-D-mannose. GDP-mannose <=> GDP-4-dehydro-6-deoxy-D-mannose + H2O (R00888, EC 4.2.1.47). Catalysed by GDPmannose 4,6-dehydratase: 103424268, 103436130.
(2) GDP-4-dehydro-6-deoxy-D-mannose => GDP-L-fucose. GDP-L-fucose + NADP+ <=> GDP-4-dehydro-6-deoxy-D-mannose + NADPH + H+ (R05692, EC 1.1.1.271). Catalysed by GDP-L-fucose synthase: 103427409, 103430014.

GDP-L-Fuc biosynthesis, L-Fuc => GDP-L-Fuc (module M01001, complete in this genome):
(1) L-Fucose => L-Fucose 1-phosphate. ATP + L-Fucose <=> ADP + L-Fucose 1-phosphate (R03161, EC 2.7.1.52). Catalysed by fucokinase / fucose-1-phosphate guanylyltransferase: 103439376.
(2) L-Fucose 1-phosphate => GDP-L-fucose. GTP + L-Fucose 1-phosphate <=> Diphosphate + GDP-L-fucose (R01951, EC 2.7.7.30). Catalysed by fucokinase / fucose-1-phosphate guanylyltransferase: 103439376.

CMP-KDO biosynthesis, ribulose-5P => CMP-KDO (module M00063, partly present):
(1) D-Ribulose 5-phosphate => D-Arabinose 5-phosphate. D-Arabinose 5-phosphate <=> D-Ribulose 5-phosphate (R01530, EC 5.3.1.13). Catalysed by arabinose-5-phosphate isomerase: 114824902.
(2) D-Arabinose 5-phosphate => 3-Deoxy-D-manno-octulosonate 8-phosphate. Reaction R03254. No gene is listed for this step.
(3) 3-Deoxy-D-manno-octulosonate 8-phosphate => 3-Deoxy-D-manno-octulosonate. Reaction R03350. No gene is listed for this step.
(4) 3-Deoxy-D-manno-octulosonate => CMP-3-deoxy-D-manno-octulosonate. CTP + 3-Deoxy-D-manno-octulosonate <=> Diphosphate + CMP-3-deoxy-D-manno-octulosonate (R03351, EC 2.7.7.38). Catalysed by 3-deoxy-manno-octulosonate cytidylyltransferase (CMP-KDO synthetase): 103448668.

Further reactions:
  D-Fructose 6-phosphate <=> D-Mannose 6-phosphate. D-Mannose 6-phosphate <=> D-Fructose 6-phosphate (R00772, EC 5.3.1.8). Catalysed by mannose-6-phosphate isomerase: 103402682, 103405684, 103444130, 103451636.
  N-Acetyl-alpha-D-galactosamine 1-phosphate => UDP-N-acetyl-D-galactosamine. UTP + N-Acetyl-alpha-D-galactosamine 1-phosphate <=> Diphosphate + UDP-N-acetyl-D-galactosamine (R10183, EC 2.7.7.83). Catalysed by UDP-N-acetylglucosamine/UDP-N-acetylgalactosamine diphosphorylase: 103409011, 103422295.
  alpha-D-Galactose 1-phosphate => UDP-alpha-D-galactose. UDP-glucose + alpha-D-Galactose 1-phosphate <=> D-Glucose 1-phosphate + UDP-alpha-D-galactose (R00955, EC 2.7.7.12). Catalysed by UDPglucose--hexose-1-phosphate uridylyltransferase: 103413438.
  UDP-glucuronate <=> UDP-D-galacturonate (R01385, EC 5.1.3.6). Catalysed by UDP-glucuronate 4-epimerase: 103415098, 103418498, 103425033, 103428058, 103435476, 103439653, 103443417.
  UDP-glucose <=> UDP-alpha-D-galactose (R00291, EC 5.1.3.2). Catalysed by UDP-glucose 4-epimerase: 103404486, 103415804, UGE (103433018).
  D-Glucose 1-phosphate => ADP-glucose. ATP + D-Glucose 1-phosphate <=> Diphosphate + ADP-glucose (R00948, EC 2.7.7.27). Catalysed by glucose-1-phosphate adenylyltransferase: 103400295, 103403858, 103405088, 103421714, 103440384, 103446459, 103448413, 103450465, 103453087, 114826430.
  GDP-mannose <=> GDP-L-galactose (R00889, EC 5.1.3.18). Catalysed by GDP-D-mannose 3', 5'-epimerase: 103408656, 103430505, 103434162.
  GDP-mannose <=> GDP-L-gulose (R07672, EC 5.1.3.18). Catalysed by GDP-D-mannose 3', 5'-epimerase: 103408656, 103430505, 103434162.
  alpha-D-Glucose 6-phosphate <=> D-Fructose 6-phosphate (R13199, EC 5.3.1.9). Catalysed by glucose-6-phosphate isomerase: 103401972, 103440430, 103440507, 103441653.
  UDP-glucose => UDP-6-sulfoquinovose. UDP-glucose + Sulfite <=> UDP-6-sulfoquinovose + H2O (R05775, EC 3.13.1.1). Catalysed by UDP-sulfoquinovose synthase: 103455819.
  UDP-glucuronate => UDP-apiose. UDP-glucuronate <=> UDP-apiose + CO2 (R01386). Catalysed by UDP-apiose/xylose synthase: 103423813, 103448012.
  UDP-L-arabinose <=> UDP-L-arabinofuranose (R09009, EC 5.4.99.30). Catalysed by reversibly glycosylated polypeptide / UDP-arabinopyranose mutase: 103404652, 103424567, 103430519, 103434248, 103437908, 103442443.
  D-Fructose => D-Fructose 6-phosphate. ATP + D-Fructose <=> ADP + D-Fructose 6-phosphate (R00760, EC 2.7.1.1, 2.7.1.4). Catalysed by hexokinase: 103400721, 103405384, 103426939, 103429205, 103443741, 103448288, 103449780, 103449888, 103450387; fructokinase: 103405999, 103439109, 103439692, 103439933, 103441205, FK (103444187), 114824331.
  D-Glucosamine => D-Glucosamine 6-phosphate. ATP + D-Glucosamine <=> ADP + D-Glucosamine 6-phosphate (R01961, EC 2.7.1.1). Catalysed by hexokinase: 103400721, 103405384, 103426939, 103429205, 103443741, 103448288, 103449780, 103449888, 103450387.
  D-Galacturonate => 1-Phospho-alpha-D-galacturonate. ATP + D-Galacturonate <=> ADP + 1-Phospho-alpha-D-galacturonate (R01980, EC 2.7.1.44). Catalysed by galacturonokinase: 103424161, 114822105.
  N-Acetyl-D-galactosamine => N-Acetyl-alpha-D-galactosamine 1-phosphate. N-Acetyl-D-galactosamine + ATP <=> N-Acetyl-alpha-D-galactosamine 1-phosphate + ADP (R08967, EC 2.7.1.157). Catalysed by N-acetylgalactosamine kinase: 103403520, 103452662.

Modules complete in this genome:
  UDP-Glc biosynthesis, Glc => UDP-Glc (M00549)
  UDP-GlcNAc biosynthesis, eukaryotes, Fru-6P => UDP-GlcNAc (M00892)
  UDP-L-Ara biosynthesis, L-Ala => UDP-L-Ala (M00998)
  GDP-L-Fuc biosynthesis, GDP-Man => GDP-L-Fuc (M01016)
  UDP-Xyl/L-Ara biosynthesis, UDP-Glc => UDP-Xyl => UDP-L-Ala (M00997)
  UDP-GlcA/GalA biosynthesis, UDP-Glc => UDP-GlcA => UDP-GalA (M00999)
  UDP-L-Rha biosynthesis, UDP-Glc => UDP-L-Rha (M01021)
  UDP-GlcA biosynthesis, myo-inositol => GlcA => UDP-GlcA (M00994)
  UDP-GlcNAc biosynthesis, GlcNAc => UDP-GlcNAc (M01003)
  GDP-Man biosynthesis, Man => GDP-Man (M01015)
  GDP-L-Fuc biosynthesis, L-Fuc => GDP-L-Fuc (M01001)
  GDP-Man biosynthesis, Fru-6P => GDP-Man (M01000)
